Selenocompound metabolism in Clostridium perfringens (strain ATCC 13124 / NCTC 8237 / Type A)
Subsystem of Path2Models BMID000000140515, a genome-scale metabolic model of Clostridium perfringens (strain ATCC 13124 / NCTC 8237 / Type A). It holds 7 reactions and 12 genes.
The model assigns no subsystems; reactions are grouped by the KEGG pathway of their KEGG reaction, so a group may be only a fragment of its pathway. Arrows are two-way because the pipeline did not curate directions.

1. Hydrogen selenide:NADP+ oxidoreductase, EC 1.8.1.2, 1.8.1.9
   2 H(+) + 3 H2O + 3 NADP(+) + hydrogen selenide <-> 5 H(+) + selenous acid + 3 NADPH  (intracellular)
   Genes: CPF_0785 or CPF_2663 or CPF_2750

2. ATP:selenide, water phosphotransferase, EC 2.7.9.3
   H2O + ATP + hydrogen selenide <-> H(+) + selenophosphate + AMP + phosphate  (intracellular)
   Genes: CPF_2374 or MetaCyc_GHAW_2388_MONOMER

3. selenophosphate:L-seryl-tRNASec selenium transferase, EC 2.9.1.1
   H(+) + phosphate + L-selenocysteinyl-tRNA(Sec) <-> selenophosphate + L-seryl-tRNA(Sec)  (intracellular)
   Genes: CPF_2373 or MetaCyc_GHAW_2387_MONOMER

4. Selenomethionine:tRNAMet ligase (AMP-forming), EC 6.1.1.10
   diphosphate(3-) + AMP + Sem-tRNA(Met) <-> L-selenomethionine + ATP + tRNA(Met)  (intracellular)
   Genes: CPF_2846 or CPF_2847

5. 5-methyltetrahydropteroyltri-L-glutamate:L-selenohomocysteine Se-methyltransferase, EC 2.1.1.13, 2.1.1.14
   5 H(+) + L-selenomethionine + tetrahydropteroyltri-L-glutamate(4-) <-> 5 H(+) + selenohomocysteine + 5-methyltetrahydropteroyltri-L-glutamate(4-)  (intracellular)
   Genes: CPF_1670

6. Selenocystathionine L-homocysteine-lyase (deaminating), EC 4.4.1.8
   2 H(+) + NH4(+) + pyruvate + selenohomocysteine <-> 2 H(+) + L-selenocystathionine + H2O  (intracellular)
   Genes: CPF_0169 or MetaCyc_GHAW_178_MONOMER

7. methaneselenol:NADP+ oxidoreductase, EC 1.8.1.9
   2 H2O + 2 NADP(+) + methylselenol <-> 2 H(+) + Methylselenic acid + 2 NADPH  (intracellular)
   Genes: CPF_0785 or CPF_2663 or CPF_2750

Genes: CPF_0785, CPF_2663, CPF_2750, CPF_2374, MetaCyc_GHAW_2388_MONOMER, CPF_2846, CPF_2847, CPF_2373, MetaCyc_GHAW_2387_MONOMER, CPF_0169, MetaCyc_GHAW_178_MONOMER, CPF_1670